# Nicotinate and nicotinamide metabolism - Erythrobacter sp. SDW2
KEGG pathway erys00760
Organism: Erythrobacter sp. SDW2 (Prokaryotes > Bacteria > Alphaproteobacteria > Erythrobacter)
Projected from a reference pathway through KEGG orthologs, so not all of it need apply to this organism.
Only part of this genome's gene assignments is listed here.
Class: Metabolism > Metabolism of cofactors and vitamins

[NAD biosynthesis, aspartate => quinolinate => NAD (module M00115, partly present)]
Step 1: L-Aspartate => Iminoaspartate. L-Aspartate + Oxygen <=> Iminoaspartate + Hydrogen peroxide (R00481, EC 1.4.3.16). Catalysed by L-aspartate oxidase: nadB (LY632_03980).
Step 2: Iminoaspartate => Quinolinate. Quinolinate + 2 H2O + Orthophosphate <=> Iminoaspartate + Glycerone phosphate (R04292, EC 2.5.1.72). Catalysed by quinolinate synthase: nadA (LY632_13370).
Step 3: Quinolinate => Nicotinate D-ribonucleotide. Nicotinate D-ribonucleotide + Diphosphate + CO2 <=> Quinolinate + 5-Phospho-alpha-D-ribose 1-diphosphate (R03348, EC 2.4.2.19). Catalysed by nicotinate-nucleotide pyrophosphorylase (carboxylating): nadC (LY632_02285).
Step 4: Nicotinate D-ribonucleotide <=> Deamino-NAD+. Reaction R03005.
Step 5: Deamino-NAD+ => NAD+. Reaction R00189 or R00257.

[Further reactions]
* Succinate semialdehyde => Succinate. Succinate semialdehyde + NAD+ + H2O <=> Succinate + NADH + H+ (R00713, EC 1.2.1.16). Catalysed by succinate-semialdehyde dehydrogenase / glutarate-semialdehyde dehydrogenase: LY632_04240.
* Succinate semialdehyde => Succinate. Succinate semialdehyde + NADP+ + H2O <=> Succinate + NADPH + H+ (R00714, EC 1.2.1.16, 1.2.1.79). Catalysed by succinate-semialdehyde dehydrogenase / glutarate-semialdehyde dehydrogenase: LY632_04240.
* Nicotinate D-ribonucleotide => Nicotinate D-ribonucleoside. Nicotinate D-ribonucleotide + H2O <=> Nicotinate D-ribonucleoside + Orthophosphate (R03346, EC 3.1.3.5). Catalysed by 5'/3'-nucleotidase: surE (LY632_13240).
* Deamino-NAD+ => Nicotinate D-ribonucleotide. Deamino-NAD+ + H2O <=> AMP + Nicotinate D-ribonucleotide (R03004, EC 3.6.1.22, 3.6.1.9). Catalysed by NAD+ diphosphatase: nudC (LY632_06235); nucleoside triphosphate diphosphatase: mazG (LY632_08530).
* NAD+ => Nicotinamide D-ribonucleotide. NAD+ + H2O <=> AMP + Nicotinamide D-ribonucleotide (R00103, EC 3.6.1.22, 3.6.1.9). Catalysed by NAD+ diphosphatase: nudC; nucleoside triphosphate diphosphatase: mazG.
* Nicotinamide D-ribonucleotide => Nicotinamide-beta-riboside. Nicotinamide D-ribonucleotide + H2O <=> Nicotinamide-beta-riboside + Orthophosphate (R02323, EC 3.1.3.5). Catalysed by 5'/3'-nucleotidase: surE.
